One subsystem of 2702.522 (emmamglass/bacterialvaginosis_interactions), a genome-scale metabolic model of Gardnerella vaginalis: 4 reactions and 1 gene.
The model file names no subsystems; reactions are grouped by the subsystem or pathway that their identifiers have in BiGG, VMH, KEGG or MetaCyc, so a group may be only a fragment of its pathway.
The model names genes by KEGG entries, such as metg:HT051_02635. These are probably homologs, not this organism's own genes.

1. Glycochenodeoxycholate amidohydrolase, EC 3.5.1.24
   Glycochenodeoxycholate + H2O ⇌ Chenodiol + Glycine  (cytosol)
   Genes: metg:HT051_02635

2. Glycocholate amidohydrolase, EC 3.5.1.24
   Glycocholate + H2O ⇌ Cholate + Glycine  (cytosol)
   Genes: metg:HT051_02635

3. Taurocholate amidohydrolase, EC 3.5.1.24
   Taurocholate + H2O ⇌ Taurine + Cholate  (cytosol)
   Genes: metg:HT051_02635

4. chenodeoxycholoyltaurine amidohydrolase, EC 3.5.1.24, 3.5.1.74
   Taurochenodeoxycholate + H2O ⇌ Taurine + Chenodiol  (cytosol)
   Genes: metg:HT051_02635

Subsystem: Primary bile acid biosynthesis